Methane metabolism in Shigella flexneri 2a str. 2457T
Subsystem of Path2Models BMID000000140769, a genome-scale metabolic model of Shigella flexneri 2a str. 2457T. It holds 25 reactions and 63 genes.
The model assigns no subsystems; reactions are grouped by the KEGG pathway of their KEGG reaction, so a group may be only a fragment of its pathway. Arrows are two-way because the pipeline did not curate directions.

- D-fructofuranose 1,6-bisphosphate(4-) <=> D-glyceraldehyde 3-phosphate + glycerone phosphate in the intracellular. D-fructose-1,6-bisphosphate D-glyceraldehyde-3-phosphate-lyase (glycerone-phosphate-forming) (EC 4.1.2.13), encoded by S2285 or S3110 or MetaCyc_S1565_MONOMER or MetaCyc_YIHT_MONOMER or MetaCyc_FBA_MONOMER.
- H(+) + ADP + glycerone phosphate <=> ATP + glycerone in the intracellular. ATP:glycerone phosphotransferase (EC 2.7.1.29), encoded by S1286 or S1287 or MetaCyc_S1287_MONOMER or MetaCyc_S1286_MONOMER.
- H(+) + D-fructofuranose 1,6-bisphosphate(4-) + ADP <=> ATP + beta-D-fructofuranose 6-phosphate(2-) in the intracellular. ATP:D-fructose-6-phosphate 1-phosphotransferase (EC 2.7.1.11), encoded by S1624 or S3753 or S3744 or S4520 or MetaCyc_PFKB_MONOMER or MetaCyc_PFKA_MONOMER.
- H2O + D-fructofuranose 1,6-bisphosphate(4-) <=> beta-D-fructofuranose 6-phosphate(2-) + phosphate in the intracellular. D-Fructose-1,6-bisphosphate 1-phosphohydrolase (EC 3.1.3.11), encoded by S3744 or S4520 or S1624 or S3753 or MetaCyc_FBP_MONOMER.
- 2-oxoglutarate + O-phospho-L-serine <=> 3-phospho-hydroxypyruvate + L-glutamate in the intracellular. 3-Phosphoserine:2-oxoglutarate aminotransferase (EC 2.6.1.52), encoded by S0966 or MetaCyc_SERC_MONOMER.
- H(+) + NADH(2-) + 3-phospho-hydroxypyruvate <=> 3-phospho-D-glycerate + NAD(+) in the intracellular. 3-Phospho-D-glycerate:NAD+ 2-oxidoreductase (EC 1.1.1.95), encoded by S3098 or MetaCyc_SERA_MONOMER.
- 3-phospho-D-glycerate <=> 2-phospho-D-glycerate in the intracellular. 2-Phospho-D-glycerate 2,3-phosphomutase (EC 5.4.2.1, 5.4.2.4), encoded by S0557 or S4117 or S4698 or MetaCyc_GPMA_MONOMER or MetaCyc_GPMB_MONOMER or MetaCyc_YIBO_MONOMER.
- H2O + phosphoenolpyruvate <=> 2-phospho-D-glycerate in the intracellular. 2-phospho-D-glycerate hydro-lyase (phosphoenolpyruvate-forming) (EC 4.2.1.11), encoded by S2988 or MetaCyc_ENO_MONOMER.
- H(+) + 2-phospho-D-glycerate + ADP <=> D-glycerate + ATP in the intracellular. ATP:(R)-glycerate 2-phosphotransferase (EC 2.7.1.165, 2.7.1.31), no gene assigned.
- H(+) + NADH(2-) + oxaloacetate <=> NAD(+) + (S)-malate in the intracellular. (S)-malate:NAD+ oxidoreductase (EC 1.1.1.299, 1.1.1.37, 1.1.1.38), encoded by S3491 or MetaCyc_MDH_MONOMER.
- formate + NAD(+) <=> NADH(2-) + CO(2) in the intracellular. Formate:NAD+ oxidoreductase (EC 1.2.1.2), encoded by S1882 or S1883 or S1884 or S3778 or S3779 or S3780.
- H(+) + oxaloacetate + phosphate <=> CO(2) + H2O + phosphoenolpyruvate in the intracellular. phosphate:oxaloacetate carboxy-lyase (adding phosphate;phosphoenolpyruvate-forming) (EC 4.1.1.31), encoded by S3713 or S4341.
- H(+) + CO(2) + reduced ferredoxin + acetyl-CoA(4-) <=> CoA + oxidized ferredoxin + pyruvate in the intracellular. pyruvate:ferredoxin 2-oxidoreductase (CoA-acetylating) (EC 1.2.7.-, 1.2.7.1), encoded by S0113 or S0114 or S0115 or S0816 or S0962 or S3366 or S3718 or S1451.
- H2O + pyruvate + ATP <=> 2 H(+) + AMP + phosphoenolpyruvate + phosphate in the intracellular. ATP:pyruvate,water phosphotransferase (EC 2.7.9.2), encoded by S1646 or S1838 or S1930 or MetaCyc_PPSA_MONOMER.
- formate + NADP(+) <=> CO(2) + NADPH in the intracellular. formate:NADP+ oxidoreductase (EC 1.2.1.2, 1.2.1.43), encoded by S1882 or S1883 or S1884 or S3778 or S3779 or S3780.
- H(+) + NADH(2-) + formaldehyde <=> methanol + NAD(+) in the intracellular. methanol:NAD+ oxidoreductase (EC 1.1.1.244), encoded by S1613 or S3727.
- hydrogen peroxide + formaldehyde <=> methanol + dioxygen in the intracellular. Methanol:oxygen oxidereductase (EC 1.1.3.13), encoded by S1613 or S3727.
- 2 H(+) + 2 ferrocytochrome c + formaldehyde <=> methanol + 2 ferricytochrome c in the intracellular. methanol:ferricytochrome-c oxidoreductase (EC 1.1.2.7), encoded by S1613 or S3727.
- H2O + O-phospho-L-serine <=> L-serine + phosphate in the intracellular. O-phospho-L-serine phosphohydrolase (EC 3.1.3.2, 3.1.3.26, 3.1.3.3, 3.1.3.8), encoded by S4691.
- (6R)-5,10-methylenetetrahydrofolate + H2O + glycine <=> L-serine + (6S)-5,6,7,8-tetrahydrofolate in the intracellular. 5,10-Methylenetetrahydrofolate:glycine hydroxymethyltransferase (EC 2.1.2.1), encoded by S2770 or S3090 or MetaCyc_GLYA_MONOMER.
- H2O + glycine + 5,10-methylenetetrahydromethanopterin(3-) <=> L-serine + 5,6,7,8-tetrahydromethanopterin(3-) in the intracellular. 5,10-methylenetetrahydromethanopterin:glycine hydroxymethyltransferase (EC 2.1.2.-, 2.1.2.1), encoded by S2770.
- L-serine + glyoxylate <=> glycine + 3-hydroxypyruvate in the intracellular. L-Serine:glyoxylate aminotransferase (EC 2.6.1.45), encoded by S2770 or MetaCyc_SGAT_MONOMER.
- CoA + acetyl phosphate(2-) <=> acetyl-CoA(4-) + phosphate in the intracellular. acetyl-CoA:phosphate acetyltransferase (EC 2.3.1.8), encoded by S2508 or MetaCyc_PTA_MONOMER.
- acetyl phosphate(2-) + ADP <=> acetate + ATP in the intracellular. ATP:acetate phosphotransferase (EC 2.7.2.1, 2.7.2.15), encoded by S2507 or MetaCyc_TDCD_MONOMER or MetaCyc_ACKA_MONOMER.
- D-ribulose 5-phosphate(2-) + formaldehyde <=> D-arabino-hex-3-ulose 6-phosphate(2-) in the intracellular. D-arabino-hex-3-ulose-6-phosphate formaldehyde-lyase (D-ribulose-5-phosphate-forming) (EC 4.1.2.-, 4.1.2.43), encoded by MetaCyc_SGAH_MONOMER.

Genes: S2285, S3110, MetaCyc_S1565_MONOMER, MetaCyc_YIHT_MONOMER, MetaCyc_FBA_MONOMER, S2988, MetaCyc_ENO_MONOMER, S0557, S4117, S4698, MetaCyc_GPMA_MONOMER, MetaCyc_GPMB_MONOMER, MetaCyc_YIBO_MONOMER, S1624, S3753, S3744, S4520, MetaCyc_PFKB_MONOMER, MetaCyc_PFKA_MONOMER, MetaCyc_FBP_MONOMER, S3491, MetaCyc_MDH_MONOMER, S3098, MetaCyc_SERA_MONOMER, S0966, MetaCyc_SERC_MONOMER, S4691, S2770, S3090, MetaCyc_GLYA_MONOMER, S2508, MetaCyc_PTA_MONOMER, S2507, MetaCyc_TDCD_MONOMER, MetaCyc_ACKA_MONOMER, S1286, S1287, MetaCyc_S1287_MONOMER, MetaCyc_S1286_MONOMER, S3713, S4341, S1646, S1838, S1930, MetaCyc_PPSA_MONOMER, S1882, S1883, S1884, S3778, S3779, S3780, S1613, S3727, S0113, S0114, S0115, S0816, S0962, S3366, S3718, S1451, MetaCyc_SGAT_MONOMER, MetaCyc_SGAH_MONOMER